Pathway: Thiamine metabolism - Apibacter sp. B3706
KEGG pathway apic00730
Organism: Apibacter sp. B3706
Genes are placed on KEGG's reference pathway by orthology. The organism may not use every step.
Only part of this genome's gene assignments is listed here.
Class: Metabolism > Metabolism of cofactors and vitamins

Reactions
* Thiamin monophosphate => Thiamin diphosphate. ATP + Thiamin monophosphate <=> ADP + Thiamin diphosphate (R00617, EC 2.7.4.16). Catalysed by thiamine-monophosphate kinase: thiL (G8C41_02720).
